Methane metabolism in Faecalibacterium sp. CAG:74
Subsystem of 1262897.0 (lanl/friendlyNets), a genome-scale metabolic model of Faecalibacterium sp. CAG:74. It holds 4 reactions and 4 genes.
The model file names no subsystems; reactions are grouped by the subsystem or pathway that their identifiers have in BiGG, VMH, KEGG or MetaCyc, so a group may be only a fragment of its pathway.

- Formaldehyde + GSH ⇌ S-(Hydroxymethyl)glutathione in the cytosol. S-(hydroxymethyl)glutathione synthase (EC 4.4.1.22), no gene assigned.
- D-fructose-6-phosphate + ATP → D-fructose-1,6-bisphosphate + ADP + H+ in the cytosol. ATP:D-fructose-6-phosphate 1-phosphotransferase (EC 2.7.1.11), encoded by CDE51728.1 or CDE51345.1.
- H2O + D-fructose-1,6-bisphosphate → Phosphate + D-fructose-6-phosphate in the cytosol. D-Fructose-1,6-bisphosphate 1-phosphohydrolase (EC 3.1.3.11), encoded by CDE48440.1.
- D-fructose-1,6-bisphosphate ⇌ Glycerone-phosphate + Glyceraldehyde3-phosphate in the cytosol. D-fructose-1,6-bisphosphate D-glyceraldehyde-3-phosphate-lyase (glycerone-phosphate-forming) (EC 4.1.2.13), encoded by CDE48125.1.